One subsystem of 2702.487 (emmamglass/bacterialvaginosis_interactions), a genome-scale metabolic model of Gardnerella vaginalis: 3 reactions and 2 genes.
The model file names no subsystems; reactions are grouped by the subsystem or pathway that their identifiers have in BiGG, VMH, KEGG or MetaCyc, so a group may be only a fragment of its pathway.
Gene identifiers with a prefix, such as noa:BKM31_32915, appear to be sequence matches in KEGG and can belong to other species.

1. (R)-Prunasin beta-D-glucohydrolase, EC 3.2.1.118
   H2O + (R)-Prunasin <=> Mandelonitrile + ALPHA-D-GLUCOSE  (cytosol)
   Genes: noa:BKM31_32915 or now:GBF35_11770

2. amygdalin beta-glucosidase, EC 3.2.1.117
   (R)-Prunasin + ALPHA-D-GLUCOSE <=> (R)-Amygdalin + H2O  (cytosol)
   Genes: noa:BKM31_32915 or now:GBF35_11770

3. rxn40387_c
   UDP-glucose + (R)-Prunasin <=> UDP + (R)-Amygdalin  (cytosol)

Genes: noa:BKM31_32915, now:GBF35_11770

Subsystem: Cyanoamino acid metabolism